I48 (AGStecher/OMM12-Resource): TCA cycle V (2-oxoglutarate synthase)
Organism: Bacteroides caecimuris
26 reactions and 10 genes.

- NAD + L-Malate <=> H+ + NADH + Oxaloacetate in the cytosol. (S)-malate:NAD+ oxidoreductase (EC 1.1.1.37), encoded by QQR18747_1.
- H2O + Acetyl-CoA + Oxaloacetate => H+ + CoA + Citrate in the cytosol. acetyl-CoA:oxaloacetate C-acetyltransferase (thioester-hydrolysing) (EC 2.3.3.3, 2.3.3.16, 2.3.3.1, 4.1.3.7), encoded by QQR16643_1.
- Citrate <=> Isocitrate in the cytosol. citrate hydroxymutase (EC 4.2.1.3, 4.2.1.4), encoded by QQR16641_1.
- NADP + Isocitrate => CO2 + 2-Oxoglutarate + NADPH in the cytosol. Isocitrate:NADP+ oxidoreductase (decarboxylating) (EC 1.1.1.42), encoded by QQR16642_1.
- CO2 + H+ + Succinyl-CoA + 2 Reducedferredoxin <=> 2-Oxoglutarate + CoA + 2 Oxidizedferredoxin in the cytosol. 2-oxoglutarate synthase (EC 1.2.7.3, 1.2.7.9), encoded by QQR15974_1 and QQR15975_1.
- NADP + Isocitrate <=> H+ + NADPH + Oxalosuccinate in the cytosol. Isocitrate:NADP+ oxidoreductase (decarboxylating) (EC 1.1.1.42), encoded by QQR16642_1.
- H+ + Oxalosuccinate => CO2 + 2-Oxoglutarate in the cytosol. oxalosuccinate carboxy-lyase (2-oxoglutarate-forming) (EC 1.1.1.42), encoded by QQR16642_1.
- NADP + D-threo-Isocitric acid <=> H+ + NADPH + Oxalosuccinate in the cytosol. Isocitrate:NADP+ oxidoreductase (EC 1.1.1.42), encoded by QQR16642_1.
- NADP + D-erythro-Isocitric acid <=> H+ + NADPH + Oxalosuccinate in the cytosol. Isocitrate:NADP+ oxidoreductase (EC 1.1.1.42), encoded by QQR16642_1.
- Isocitrate <=> H2O + cis-Aconitate in the cytosol. isocitrate hydro-lyase (cis-aconitate-forming) (EC 4.2.1.3, 4.2.1.4), encoded by QQR16641_1.
- Citrate <=> H2O + cis-Aconitate in the cytosol. citrate hydro-lyase (cis-aconitate-forming) (EC 4.2.1.3, 4.2.1.4), encoded by QQR16641_1.
- D-threo-Isocitric acid <=> H2O + cis-Aconitate in the cytosol. isocitrate hydro-lyase (cis-aconitate-forming) (EC 4.2.1.3, 4.2.1.4), encoded by QQR16641_1.
- D-erythro-Isocitric acid <=> H2O + cis-Aconitate in the cytosol. isocitrate hydro-lyase (cis-aconitate-forming) (EC 4.2.1.3, 4.2.1.4), encoded by QQR16641_1.
- Citrate <=> D-threo-Isocitric acid in the cytosol. citrate hydroxymutase (EC 4.2.1.3, 4.2.1.4), encoded by QQR16641_1.
- NADP + D-threo-Isocitric acid => CO2 + 2-Oxoglutarate + NADPH in the cytosol. Isocitrate:NADP+ oxidoreductase (decarboxylating) (EC 1.1.1.42), encoded by QQR16642_1.
- Citrate <=> D-erythro-Isocitric acid in the cytosol. citrate hydroxymutase (EC 4.2.1.3, 4.2.1.4), encoded by QQR16641_1.
- NADP + D-erythro-Isocitric acid => CO2 + 2-Oxoglutarate + NADPH in the cytosol. Isocitrate:NADP+ oxidoreductase (decarboxylating) (EC 1.1.1.42), encoded by QQR16642_1.
- L-Malate <=> H2O + Fumarate in the cytosol. (S)-malate hydro-lyase (fumarate-forming) (EC 4.2.1.2), encoded by QQR16498_1.
- Fumarate + Menaquinol 8 => Succinate + Menaquinone 8 in the cytosol. fumarate reductase (EC 1.3.5.1), encoded by (QQR15814_1 or QQR15897_1) and QQR15896_1.
- ATP + CoA + Succinate <=> ADP + Phosphate + Succinyl-CoA in the cytosol. Succinate:CoA ligase (ADP-forming) (EC 6.2.1.5), no gene assigned.
- Succinate + Ubiquinone-8 => Fumarate + Ubiquinol-8 in the cytosol. fumarate reductase complex (i.e. FRD, involved in anaerobic respiration, repressed in aerobic respiration) (EC 1.3.5.1), encoded by QQR15814_1 or QQR15897_1.
- Fumarate + 2-Demethylmenaquinol 8 => Succinate + 2-Demethylmenaquinone 8 in the cytosol. fumarate reductase (EC 1.3.5.1), encoded by (QQR15814_1 or QQR15897_1) and QQR15896_1.
- Succinate + Ubiquinone-6 => Fumarate + Ubiquinol-6 in the cytosol. Succinic dehydrogenase (EC 1.3.5.1), encoded by QQR15814_1 or QQR15897_1.
- Fumarate [cytosol] + mql7 [extracellular space] <=> Succinate [cytosol] + Menaquinone 7 [extracellular space]. succinate dehydrogenase (menaquinol 7:0 proton) (EC 1.3.5.1), encoded by (QQR15814_1 or QQR15897_1) and QQR15896_1.
- Fumarate [cytosol] + methymenaquinol 7 [extracellular space] => Succinate [cytosol] + methylmenaquinone 7 [extracellular space]. succinate dehydrogenase (methylmenaquinol 7: 0proton) (EC 1.3.5.1), encoded by (QQR15814_1 or QQR15897_1) and QQR15896_1.
- H+ + ATP + CoA + Itaconate <=> ADP + Phosphate + Itaconyl-CoA in the cytosol. Itaconate:CoA ligase (ADP-forming) (EC 6.2.1.5), no gene assigned.